De Novo Triacylglycerol Biosynthesis TG(14:0/15:0/18:4(6Z,9Z,12Z,15Z)) (SMP0087981, PW089000)

Organism: Rattus norvegicus
Category: Metabolic
Propagated by homology from PW017118

Reactions
1. NADH + Dihydroxyacetone phosphate + Hydrogen Ion => NAD + Glycerol 3-phosphate; catalyst: Glycerol-3-phosphate dehydrogenase [NAD(+)], cytoplasmic (Gpd1l)
2. Tetradecanoyl-CoA + Glycerol 3-phosphate => Coenzyme A + LPA(14:0/0:0); catalyst: Glycerol-3-phosphate acyltransferase 2, mitochondrial (Gpat2)
3. Transport: LPA(14:0/0:0) [Mitochondrial Outer Membrane] => LPA(14:0/0:0) [Endoplasmic Reticulum Membrane]
4. Pentadecanoyl-CoA + LPA(14:0/0:0) => Coenzyme A + PA(14:0/15:0); catalyst: 1-acylglycerol-3-phosphate O-acyltransferase 1
5. Water + PA(14:0/15:0) => DG(14:0/15:0/0:0) + Phosphate; catalyst: Lipin 2
6. DG(14:0/15:0/0:0) + Stearidonoyl-CoA => Coenzyme A + TG(14:0/15:0/18:4(6Z,9Z,12Z,15Z)); catalyst: Diacylglycerol O-acyltransferase (Dgat1)

Linked pathways
Glycolysis via Dihydroxyacetone phosphate

Proteins
Glycerol-3-phosphate dehydrogenase [NAD(+)] (Gpd1l, D3ZAP9); Glycerol-3-phosphate acyltransferase 2, mitochondrial (Gpat2, D3ZI76); 1-acylglycerol-3-phosphate O-acyltransferase 1; Lipin 2; Diacylglycerol O-acyltransferase 1 (Dgat1, Q9ERM3)

Metabolites
Coenzyme A; DG(14:0/15:0/0:0); Dihydroxyacetone phosphate; Glycerol 3-phosphate; Hydrogen Ion; LPA(14:0/0:0); NAD; NADH; PA(14:0/15:0); Pentadecanoyl-CoA; Phosphate; Stearidonoyl-CoA; TG(14:0/15:0/18:4(6Z,9Z,12Z,15Z)); Tetradecanoyl-CoA; Water

Summary
A triglyceride (TG, triacylglycerol, TAG, or triacylglyceride) is an ester derived from glycerol and three fatty acids. Triglycerides are the main constituents of body fat in humans and other animals, as well as vegetable fat. They are also present in the blood to enable the bidirectional transference of adipose fat and blood glucose from the liver, and are a major component of human skin oils (Wikipedia). De novo biosynthesis of triglycerides is also known as the phosphatidic acid pathway, and it is mainly associated with the liver and adipose tissue. All membrane-localized enzymes are coloured dark green in the image. First, dihydroxyacetone phosphate (or glycerone phosphate) from glycolysis is used by the cytosolic enzyme glycerol-3-phosphate dehydrogenase [NAD(+)] to synthesize sn-glycerol 3-phosphate. Second, the mitochondrial outer membrane enzyme glycerol-3-phosphate acyltransferase esterifies an acyl-group to the sn-1 position of sn-glycerol 3-phosphate to form 1-acyl-sn-glycerol 3-phosphate (lysophosphatidic acid or LPA). The next three steps are localized to the endoplasmic reticulum membrane. The enzyme 1-acyl-sn-glycerol-3-phosphate acyltransferase converts LPA into phosphatidic acid (1,2-diacyl-sn-glycerol 3-phosphate) by esterifying an acyl-group to the sn-2 position of the glycerol backbone. Next, magnesium-dependent phosphatidate phosphatase catalyzes the conversion of phosphatidic acid into diacylglycerol. Last, the enzyme diacylglycerol O-acyltransferase synthesizes triacylglycerol from diacylglycerol and a fatty acyl-CoA.